Amino sugar and nucleotide sugar metabolism in Mycoplasma gallisepticum (strain R(high / passage 156))
Subsystem of Path2Models BMID000000142520, a genome-scale metabolic model of Mycoplasma gallisepticum (strain R(high / passage 156)). It holds 5 reactions and 4 genes.
The model assigns no subsystems; reactions are grouped by the KEGG pathway of their KEGG reaction, so a group may be only a fragment of its pathway. Arrows are two-way because the pipeline did not curate directions.

- beta-D-fructofuranose 6-phosphate(2-) <=> alpha-D-glucose 6-phosphate(2-) in the intracellular. alpha-D-Glucose 6-phosphate ketol-isomerase (EC 5.3.1.9), encoded by MGAH_0457.
- 2 H(+) + alpha-D-glucose 6-phosphate(2-) + Protein histidine <=> D-glucopyranose + Protein N(pi)-phospho-L-histidine in the intracellular. Protein-N(pai)-phosphohistidine:sugar N(pai)-phosphotransferase (EC 2.7.1.69), encoded by MGAH_0855.
- 2 H(+) + N-acetyl-beta-muramate 6-phosphate + Protein histidine <=> N-acetylmuramate + Protein N(pi)-phospho-L-histidine in the intracellular. Protein-N(pai)-phosphohistidine:sugar N(pai)-phosphotransferase (EC 2.7.1.69), encoded by MGAH_0855.
- beta-D-fructofuranose 6-phosphate(2-) <=> D-mannopyranose 6-phosphate(2-) in the intracellular. D-mannose-6-phosphate aldose-ketose-isomerase (EC 5.3.1.8), encoded by MGAH_0514.
- alpha-D-mannose 1-phosphate(2-) <=> D-mannopyranose 6-phosphate(2-) in the intracellular. D-mannose 6-phosphate 1,6-phosphomutase (EC 5.4.2.8), encoded by MGAH_0358.